One subsystem of blankName (saracardoso/Metabolic_Models), a genome-scale metabolic model of Homo sapiens: 4034 reactions and 586 genes (part 7 of 22).

952. MAR05854
   Na+ [extracellular] + ornithine [cytosol] + tryptophan [extracellular] -> Na+ [cytosol] + ornithine [extracellular] + tryptophan [cytosol]
   Genes: SLC7A6
   Evidence: PMID 14770309, 14770310
   MetaNetX MNXR105850

953. MAR05942
   ornithine [extracellular] + serine [cytosol] -> ornithine [cytosol] + serine [extracellular]
   Genes: SLC7A9 and SLC7A6 and SLC3A1
   Evidence: PMID 14770309, 14770310
   MetaNetX MNXR105937

954. MAR05859
   Na+ [extracellular] + ornithine [cytosol] + phenylalanine [extracellular] -> Na+ [cytosol] + ornithine [extracellular] + phenylalanine [cytosol]
   Genes: SLC7A6
   Evidence: PMID 14770309, 14770310
   MetaNetX MNXR105855

955. MAR05943
   methionine [cytosol] + ornithine [extracellular] -> methionine [extracellular] + ornithine [cytosol]
   Genes: SLC7A9 and SLC7A6 and SLC3A1
   Evidence: PMID 14770309, 14770310
   MetaNetX MNXR105938

956. MAR05650
   methionine [extracellular] + Na+ [extracellular] + serine [cytosol] -> methionine [cytosol] + Na+ [cytosol] + serine [extracellular]
   Genes: SLC7A6 or SLC7A5
   Evidence: PMID 14770309, 14770310
   MetaNetX MNXR105662

957. MAR05635
   methionine [cytosol] + Na+ [extracellular] + serine [extracellular] -> methionine [extracellular] + Na+ [cytosol] + serine [cytosol]
   Genes: SLC7A6 or SLC7A5
   Evidence: PMID 14770309, 14770310
   MetaNetX MNXR105650

958. MAR05651
   methionine [extracellular] + Na+ [extracellular] + tryptophan [cytosol] -> methionine [cytosol] + Na+ [cytosol] + tryptophan [extracellular]
   Genes: SLC7A6 or SLC7A5
   Evidence: PMID 14770309, 14770310
   MetaNetX MNXR105663

959. MAR05666
   methionine [cytosol] + Na+ [extracellular] + tryptophan [extracellular] -> methionine [extracellular] + Na+ [cytosol] + tryptophan [cytosol]
   Genes: SLC7A6 or SLC7A5
   Evidence: PMID 14770309, 14770310
   MetaNetX MNXR105678

960. MAR05652
   methionine [extracellular] + Na+ [extracellular] + phenylalanine [cytosol] -> methionine [cytosol] + Na+ [cytosol] + phenylalanine [extracellular]
   Genes: SLC7A6 or SLC7A5
   Evidence: PMID 14770309, 14770310
   MetaNetX MNXR105664

961. MAR05681
   methionine [cytosol] + Na+ [extracellular] + phenylalanine [extracellular] -> methionine [extracellular] + Na+ [cytosol] + phenylalanine [cytosol]
   Genes: SLC7A6
   Evidence: PMID 14770309, 14770310
   MetaNetX MNXR105693

962. MAR05653
   methionine [extracellular] + Na+ [extracellular] + tyrosine [cytosol] -> methionine [cytosol] + Na+ [cytosol] + tyrosine [extracellular]
   Genes: SLC7A6 or SLC7A5
   Evidence: PMID 14770309, 14770310
   MetaNetX MNXR105665

963. MAR05696
   methionine [cytosol] + Na+ [extracellular] + tyrosine [extracellular] -> methionine [extracellular] + Na+ [cytosol] + tyrosine [cytosol]
   Genes: SLC7A6
   Evidence: PMID 14770309, 14770310
   MetaNetX MNXR105708

964. MAR05655
   leucine [cytosol] + methionine [extracellular] + Na+ [extracellular] -> leucine [extracellular] + methionine [cytosol] + Na+ [cytosol]
   Genes: SLC7A6 or SLC7A5
   Evidence: PMID 14770309, 14770310
   MetaNetX MNXR105667

965. MAR05725
   leucine [extracellular] + Na+ [extracellular] + serine [cytosol] -> leucine [cytosol] + Na+ [cytosol] + serine [extracellular]
   Genes: SLC7A6
   Evidence: PMID 14770309, 14770310
   MetaNetX MNXR105732

966. MAR05535
   leucine [cytosol] + phenylalanine [extracellular] -> leucine [extracellular] + phenylalanine [cytosol]
   Genes: SLC7A5 or ABCA1
   Evidence: PMID 14770309, 14770310
   MetaNetX MNXR101052 Closed in the default model.

967. MAR05726
   leucine [extracellular] + methionine [cytosol] + Na+ [extracellular] -> leucine [cytosol] + methionine [extracellular] + Na+ [cytosol]
   Genes: SLC7A6
   Evidence: PMID 14770309, 14770310
   MetaNetX MNXR105733

968. MAR05640
   leucine [cytosol] + Na+ [extracellular] + serine [extracellular] -> leucine [extracellular] + Na+ [cytosol] + serine [cytosol]
   Genes: SLC7A6 or SLC7A5
   Evidence: PMID 14770309, 14770310
   MetaNetX MNXR105654

969. MAR05727
   leucine [extracellular] + Na+ [extracellular] + tryptophan [cytosol] -> leucine [cytosol] + Na+ [cytosol] + tryptophan [extracellular]
   Genes: SLC7A6
   Evidence: PMID 14770309, 14770310
   MetaNetX MNXR105734

970. MAR05670
   leucine [cytosol] + Na+ [extracellular] + tryptophan [extracellular] -> leucine [extracellular] + Na+ [cytosol] + tryptophan [cytosol]
   Genes: SLC7A6 or SLC7A5
   Evidence: PMID 14770309, 14770310
   MetaNetX MNXR105682

971. MAR05728
   leucine [extracellular] + Na+ [extracellular] + phenylalanine [cytosol] -> leucine [cytosol] + Na+ [cytosol] + phenylalanine [extracellular]
   Genes: SLC7A6
   Evidence: PMID 14770309, 14770310
   MetaNetX MNXR105735

972. MAR05685
   leucine [cytosol] + Na+ [extracellular] + phenylalanine [extracellular] -> leucine [extracellular] + Na+ [cytosol] + phenylalanine [cytosol]
   Genes: SLC7A6
   Evidence: PMID 14770309, 14770310
   MetaNetX MNXR105697

973. MAR05729
   leucine [extracellular] + Na+ [extracellular] + tyrosine [cytosol] -> leucine [cytosol] + Na+ [cytosol] + tyrosine [extracellular]
   Genes: SLC7A6
   Evidence: PMID 14770309, 14770310
   MetaNetX MNXR105736

974. MAR05700
   leucine [cytosol] + Na+ [extracellular] + tyrosine [extracellular] -> leucine [extracellular] + Na+ [cytosol] + tyrosine [cytosol]
   Genes: SLC7A6
   Evidence: PMID 14770309, 14770310
   MetaNetX MNXR105712

975. MAR05731
   leucine [extracellular] + Na+ [extracellular] + proline [cytosol] -> leucine [cytosol] + Na+ [cytosol] + proline [extracellular]
   Genes: SLC7A6
   Evidence: PMID 14770309, 14770310
   MetaNetX MNXR105738

976. MAR05746
   leucine [cytosol] + Na+ [extracellular] + proline [extracellular] -> leucine [extracellular] + Na+ [cytosol] + proline [cytosol]
   Genes: SLC7A6
   Evidence: PMID 14770309, 14770310
   MetaNetX MNXR105753

977. MAR05733
   leucine [extracellular] + Na+ [extracellular] + valine [cytosol] -> leucine [cytosol] + Na+ [cytosol] + valine [extracellular]
   Genes: SLC7A6
   Evidence: PMID 14770309, 14770310
   MetaNetX MNXR105740

978. MAR05776
   leucine [cytosol] + Na+ [extracellular] + valine [extracellular] -> leucine [extracellular] + Na+ [cytosol] + valine [cytosol]
   Genes: SLC7A6
   Evidence: PMID 14770309, 14770310
   MetaNetX MNXR105778

979. MAR05734
   leucine [extracellular] + Na+ [extracellular] + threonine [cytosol] -> leucine [cytosol] + Na+ [cytosol] + threonine [extracellular]
   Genes: SLC7A6
   Evidence: PMID 14770309, 14770310
   MetaNetX MNXR105741

980. MAR05791
   leucine [cytosol] + Na+ [extracellular] + threonine [extracellular] -> leucine [extracellular] + Na+ [cytosol] + threonine [cytosol]
   Genes: SLC7A6
   Evidence: PMID 14770309, 14770310
   MetaNetX MNXR105789

981. MAR05874
   leucine [extracellular] + Na+ [extracellular] + ornithine [cytosol] -> leucine [cytosol] + Na+ [cytosol] + ornithine [extracellular]
   Genes: SLC7A6
   Evidence: PMID 14770309, 14770310
   MetaNetX MNXR105870

982. MAR05916
   leucine [cytosol] + lysine [extracellular] -> leucine [extracellular] + lysine [cytosol]
   Genes: SLC7A9 and SLC7A6 and SLC3A1
   Evidence: PMID 14770309, 14770310
   MetaNetX MNXR105912

983. MAR09595
   chloride [extracellular] + leucine [extracellular] + 2 Na+ [extracellular] -> chloride [cytosol] + leucine [cytosol] + 2 Na+ [cytosol]
   Genes: SLC6A9 or SLC6A14 Closed in the default model.

984. MAR05948
   leucine [cytosol] + ornithine [extracellular] -> leucine [extracellular] + ornithine [cytosol]
   Genes: SLC7A9 and SLC7A6 and SLC3A1
   Evidence: PMID 14770309, 14770310

985. Transport of L-Kynurenine, EC 5.1.3.1
   leucine [cytosol] + kynurenine [extracellular] <-> kynurenine [cytosol] + leucine [extracellular]
   Genes: SLC43A1

986. Transport of L-Kynurenine
   kynurenine [extracellular] <-> kynurenine [cytosol]
   Genes: SLC43A1 or SLC43A2

987. Leucine Transport by B0At3
   chloride [extracellular] + leucine [extracellular] + Na+ [extracellular] -> chloride [cytosol] + leucine [cytosol] + Na+ [cytosol]
   Genes: CLTRN and SLC6A18 Closed in the default model.

988. MAR05109
   leucine [cytosol] + H+ [inner mitochondria] -> H+ [mitochondria] + leucine [mitochondria]
   MetaNetX MNXR101057 Closed in the default model.

989. Transport of L-Leucine, Mitochondrial, EC 1.1.1.28
   leucine [cytosol] <-> leucine [mitochondria]
   Evidence: PMID 11004451
   MetaNetX MNXR101057

990. Transport of 3, 4-Dihydroxy-L-Phenylalanine by Lat1 in Association with 4F2Hc, Across the Apical Surface of the Membranes
   L-dopa [extracellular] + leucine [cytosol] -> L-dopa [cytosol] + leucine [extracellular]
   Genes: SLC7A5 and SLC3A2
   Evidence: PMID 19035290, 12634921, 11901210
   MetaNetX MNXR94837

991. MAR08081
   L-dopa [cytosol] -> L-dopa [extracellular]
   Genes: SLC16A10
   MetaNetX MNXR94838 Closed in the default model.

992. Transport of 3-O-Methyldopa
   leucine [cytosol] + 3-O-methyldopa [extracellular] <-> 3-O-methyldopa [cytosol] + leucine [extracellular]
   Evidence: PMID 2095572

993. Transport of 3-Methoxy-Tyrosine into Mitochondrial
   3-O-methyldopa [cytosol] -> 3-O-methyldopa [mitochondria] Closed in the default model.

994. Transport of L-Cystine in Exchange of L-Leucine by B0, +At Transporter
   cystine [extracellular] + leucine [cytosol] -> cystine [cytosol] + leucine [extracellular]
   Genes: SLC7A9 and SLC3A1
   Evidence: PMID 10958334, 19184091, 18195088, 11546643
   MetaNetX MNXR97016 Closed in the default model.

995. Hydrolysis of Leucylleucine
   H2O + Leucylleucine <-> 2 leucine  (cytosol)
   Genes: LAP3
   Evidence: PMID 1908238, 1931152
   MetaNetX MNXR101050

996. Transport of Methyl-Histidine by System L Transport (Lat1), EC 3.1.1.4
   leucine [cytosol] + 3-Methylhistidine [extracellular] -> leucine [extracellular] + 3-Methylhistidine [cytosol]
   Evidence: PMID 2506342 Closed in the default model.

997. Transport of Methyl-Histidine by System N Transport, EC 3.1.1.4
   Na+ [cytosol] + 3-Methylhistidine [cytosol] -> Na+ [extracellular] + 3-Methylhistidine [extracellular]
   Evidence: PMID 2506342 Closed in the default model.

998. Transport of Methyl-Histidine by System L Transport (Lat2), EC 3.1.1.4
   phenylalanine [cytosol] + 3-Methylhistidine [extracellular] <-> phenylalanine [extracellular] + 3-Methylhistidine [cytosol]
   Evidence: PMID 2506342

999. MAR05319
   Na+ [extracellular] + phenylalanine [extracellular] -> Na+ [cytosol] + phenylalanine [cytosol]
   Genes: SLC7A2 or SLC38A1 or SLC38A2 or SLC38A4 or SLC7A1 or SLC7A3 or SLC6A19 or SLC6A14
   MetaNetX MNXR102636 Closed in the default model.

1000. MAR05082
   phenylalanine [cytosol] -> phenylalanine [extracellular]
   Genes: (SLC7A8 and SLC3A2) or SLC7A2 or SLC7A5 or SLC16A10 or SLC36A1 or SLC7A1 or SLC43A1 or SLC7A7 or SLC7A3 or SLC43A2
   Evidence: PMID 12930836, 16288981, 911815, 10049700, 10574970, 11389679, 11557028, 11564694, 12824232, 14574404
   MetaNetX MNXR102637 Closed in the default model.

1001. MAR05502
   phenylalanine [cytosol] + serine [extracellular] <-> phenylalanine [extracellular] + serine [cytosol]
   Genes: SLC7A5
   Evidence: PMID 14770309, 14770310
   MetaNetX MNXR105541

1002. MAR05523
   phenylalanine [cytosol] + tryptophan [extracellular] <-> phenylalanine [extracellular] + tryptophan [cytosol]
   Genes: SLC7A5
   Evidence: PMID 14770309, 14770310
   MetaNetX MNXR105561

1003. MAR05680
   Na+ [extracellular] + phenylalanine [extracellular] + serine [cytosol] -> Na+ [cytosol] + phenylalanine [cytosol] + serine [extracellular]
   Genes: SLC7A6
   Evidence: PMID 14770309, 14770310
   MetaNetX MNXR105692

1004. MAR05533
   phenylalanine [cytosol] + tyrosine [extracellular] -> phenylalanine [extracellular] + tyrosine [cytosol]
   Genes: SLC7A5 or ABCA1
   Evidence: PMID 14770309, 14770310
   MetaNetX MNXR104997 Closed in the default model.

1005. MAR05682
   Na+ [extracellular] + phenylalanine [extracellular] + tryptophan [cytosol] -> Na+ [cytosol] + phenylalanine [cytosol] + tryptophan [extracellular]
   Genes: SLC7A6
   Evidence: PMID 14770309, 14770310
   MetaNetX MNXR105694

1006. MAR05536
   phenylalanine [cytosol] + proline [extracellular] -> phenylalanine [extracellular] + proline [cytosol]
   Genes: SLC7A5 or ABCA1
   Evidence: PMID 14770309, 14770310
   MetaNetX MNXR105571 Closed in the default model.

1007. MAR05683
   Na+ [extracellular] + phenylalanine [extracellular] + tyrosine [cytosol] -> Na+ [cytosol] + phenylalanine [cytosol] + tyrosine [extracellular]
   Genes: SLC7A6
   Evidence: PMID 14770309, 14770310
   MetaNetX MNXR105695

1008. MAR05538
   phenylalanine [cytosol] + valine [extracellular] -> phenylalanine [extracellular] + valine [cytosol]
   Genes: SLC7A5 or ABCA1
   Evidence: PMID 14770309, 14770310
   MetaNetX MNXR105185 Closed in the default model.

1009. MAR05686
   Na+ [extracellular] + phenylalanine [extracellular] + proline [cytosol] -> Na+ [cytosol] + phenylalanine [cytosol] + proline [extracellular]
   Genes: SLC7A6
   Evidence: PMID 14770309, 14770310
   MetaNetX MNXR105698

1010. MAR05539
   phenylalanine [cytosol] + threonine [extracellular] -> phenylalanine [extracellular] + threonine [cytosol]
   Genes: SLC7A5 or ABCA1
   Evidence: PMID 14770309, 14770310
   MetaNetX MNXR104844 Closed in the default model.

1011. MAR05688
   Na+ [extracellular] + phenylalanine [extracellular] + valine [cytosol] -> Na+ [cytosol] + phenylalanine [cytosol] + valine [extracellular]
   Genes: SLC7A6
   Evidence: PMID 14770309, 14770310
   MetaNetX MNXR105700

1012. MAR05637
   Na+ [extracellular] + phenylalanine [cytosol] + serine [extracellular] -> Na+ [cytosol] + phenylalanine [extracellular] + serine [cytosol]
   Genes: SLC7A6 or SLC7A5
   Evidence: PMID 14770309, 14770310
   MetaNetX MNXR105652

1013. MAR05689
   Na+ [extracellular] + phenylalanine [extracellular] + threonine [cytosol] -> Na+ [cytosol] + phenylalanine [cytosol] + threonine [extracellular]
   Genes: SLC7A6
   Evidence: PMID 14770309, 14770310
   MetaNetX MNXR105701

1014. MAR05667
   Na+ [extracellular] + phenylalanine [cytosol] + tryptophan [extracellular] -> Na+ [cytosol] + phenylalanine [extracellular] + tryptophan [cytosol]
   Genes: SLC7A6 or SLC7A5
   Evidence: PMID 14770309, 14770310
   MetaNetX MNXR105679

1015. Transport of L-Phenylalanine by Atb0 Transporter
   chloride [extracellular] + 2 Na+ [extracellular] + phenylalanine [extracellular] -> chloride [cytosol] + 2 Na+ [cytosol] + phenylalanine [cytosol]
   Genes: SLC6A14
   Evidence: PMID 18195088
   MetaNetX MNXR102623 Closed in the default model.

1016. MAR05698
   Na+ [extracellular] + phenylalanine [cytosol] + tyrosine [extracellular] -> Na+ [cytosol] + phenylalanine [extracellular] + tyrosine [cytosol]
   Genes: SLC7A6
   Evidence: PMID 14770309, 14770310
   MetaNetX MNXR105710

1017. Transport of Phenylalanine by Y+Lat1 Or Y+Lat2 with Symport of H
   arginine [cytosol] + H+ [extracellular] + phenylalanine [extracellular] -> arginine [extracellular] + H+ [cytosol] + phenylalanine [cytosol]
   Genes: (SLC7A6 and SLC3A2) or (SLC7A7 and SLC3A2)
   Evidence: PMID 11546643, 18195088
   MetaNetX MNXR102638

1018. MAR05743
   Na+ [extracellular] + phenylalanine [cytosol] + proline [extracellular] -> Na+ [cytosol] + phenylalanine [extracellular] + proline [cytosol]
   Genes: SLC7A6
   Evidence: PMID 14770309, 14770310
   MetaNetX MNXR105750

1019. Phenylalanine Transport by B0At3
   chloride [extracellular] + Na+ [extracellular] + phenylalanine [extracellular] -> chloride [cytosol] + Na+ [cytosol] + phenylalanine [cytosol]
   Genes: CLTRN and SLC6A18 Closed in the default model.

1020. MAR05773
   Na+ [extracellular] + phenylalanine [cytosol] + valine [extracellular] -> Na+ [cytosol] + phenylalanine [extracellular] + valine [cytosol]
   Genes: SLC7A6
   Evidence: PMID 14770309, 14770310
   MetaNetX MNXR105775

1021. MAR05089
   valine [cytosol] -> valine [extracellular]
   Genes: (SLC7A8 and SLC3A2) or SLC7A2 or SLC7A5 or SLC36A1 or SLC7A1 or SLC43A1 or SLC7A7 or SLC7A3 or SLC43A2
   Evidence: PMID 12930836, 16288981, 911815, 10049700, 10574970, 11389679, 11557028, 11564694, 12824232, 14574404
   MetaNetX MNXR105190 Closed in the default model.

1022. MAR05314
   Na+ [extracellular] + valine [extracellular] -> Na+ [cytosol] + valine [cytosol]
   Genes: SLC6A15 or SLC6A19 or SLC6A14
   Evidence: PMID 12930836, 17322374
   MetaNetX MNXR105189 Closed in the default model.

1023. MAR05508
   serine [cytosol] + valine [extracellular] <-> serine [extracellular] + valine [cytosol]
   Genes: SLC7A5
   Evidence: PMID 14770309, 14770310
   MetaNetX MNXR105547

1024. MAR05079
   serine [extracellular] -> serine [cytosol]
   Genes: (SLC7A8 and SLC3A2) or SLC7A2 or SLC7A5 or SLC36A1 or SLC7A10 or SLC7A1 or SLC43A1 or SLC7A7 or SLC7A3 or SLC43A2
   Evidence: PMID 12930836, 16288981, 911815, 10049700, 10574970, 11389679, 11557028, 11564694, 12824232, 14574404
   MetaNetX MNXR104354 Closed in the default model.

1025. MAR05501
   serine [cytosol] + tryptophan [extracellular] <-> serine [extracellular] + tryptophan [cytosol]
   Genes: SLC7A5
   Evidence: PMID 14770309, 14770310
   MetaNetX MNXR105540

1026. MAR05503
   serine [cytosol] + tyrosine [extracellular] <-> serine [extracellular] + tyrosine [cytosol]
   Genes: SLC7A5
   Evidence: PMID 14770309, 14770310
   MetaNetX MNXR105542

1027. MAR05506
   proline [cytosol] + serine [extracellular] <-> proline [extracellular] + serine [cytosol]
   Genes: SLC7A5
   Evidence: PMID 14770309, 14770310
   MetaNetX MNXR105545

1028. MAR05322
   Na+ [extracellular] + proline [extracellular] -> Na+ [cytosol] + proline [cytosol]
   Genes: SLC6A7 or SLC6A15 or SLC38A1 or SLC38A2 or SLC38A4 or SLC6A20
   Evidence: PMID 12845534, 10823827, 11452978, 15632147
   MetaNetX MNXR103197 Closed in the default model.

1029. MAR05087
   proline [cytosol] -> proline [extracellular]
   Genes: SLC7A2 or SLC7A8 or SLC7A5 or SLC36A1 or SLC7A1 or SLC43A1 or SLC7A7 or SLC7A3 or SLC43A2
   Evidence: PMID 12930836, 16288981, 911815, 10049700, 10574970, 11389679, 11557028, 11564694, 12824232, 14574404
   MetaNetX MNXR103211 Closed in the default model.

1030. MAR05544
   proline [cytosol] + tyrosine [extracellular] <-> proline [extracellular] + tyrosine [cytosol]
   Genes: SLC7A5
   Evidence: PMID 14770309, 14770310
   MetaNetX MNXR105575

1031. MAR05564
   proline [cytosol] + valine [extracellular] <-> proline [extracellular] + valine [cytosol]
   Genes: SLC7A5
   Evidence: PMID 14770309, 14770310
   MetaNetX MNXR105593

1032. MAR05565
   proline [cytosol] + threonine [extracellular] <-> proline [extracellular] + threonine [cytosol]
   Genes: SLC7A5
   Evidence: PMID 14770309, 14770310
   MetaNetX MNXR105594

1033. MAR05740
   Na+ [extracellular] + proline [extracellular] + serine [cytosol] -> Na+ [cytosol] + proline [cytosol] + serine [extracellular]
   Genes: SLC7A6
   Evidence: PMID 14770309, 14770310
   MetaNetX MNXR105747

1034. MAR05527
   proline [cytosol] + tryptophan [extracellular] -> proline [extracellular] + tryptophan [cytosol]
   Genes: SLC7A5 or ABCA1
   Evidence: PMID 14770309, 14770310
   MetaNetX MNXR105565 Closed in the default model.

1035. MAR05741
   methionine [cytosol] + Na+ [extracellular] + proline [extracellular] -> methionine [extracellular] + Na+ [cytosol] + proline [cytosol]
   Genes: SLC7A6
   Evidence: PMID 14770309, 14770310
   MetaNetX MNXR105748

1036. MAR05656
   methionine [extracellular] + Na+ [extracellular] + proline [cytosol] -> methionine [cytosol] + Na+ [cytosol] + proline [extracellular]
   Genes: SLC7A6 or SLC7A5
   Evidence: PMID 14770309, 14770310
   MetaNetX MNXR105668

1037. MAR05771
   methionine [cytosol] + Na+ [extracellular] + valine [extracellular] -> methionine [extracellular] + Na+ [cytosol] + valine [cytosol]
   Genes: SLC7A6
   Evidence: PMID 14770309, 14770310
   MetaNetX MNXR105773

1038. MAR05658
   methionine [extracellular] + Na+ [extracellular] + valine [cytosol] -> methionine [cytosol] + Na+ [cytosol] + valine [extracellular]
   Genes: SLC7A6 or SLC7A5
   Evidence: PMID 14770309, 14770310
   MetaNetX MNXR105670

1039. MAR05786
   methionine [cytosol] + Na+ [extracellular] + threonine [extracellular] -> methionine [extracellular] + Na+ [cytosol] + threonine [cytosol]
   Genes: SLC7A6
   Evidence: PMID 14770309, 14770310
   MetaNetX MNXR105785

1040. MAR05659
   methionine [extracellular] + Na+ [extracellular] + threonine [cytosol] -> methionine [cytosol] + Na+ [cytosol] + threonine [extracellular]
   Genes: SLC7A6 or SLC7A5
   Evidence: PMID 14770309, 14770310
   MetaNetX MNXR105671

1041. MAR05112
   methionine [cytosol] -> methionine [mitochondria]
   Evidence: PMID 911815, 12930836, 16288981
   MetaNetX MNXR101493 Closed in the default model.

1042. MAR05091
   threonine [extracellular] -> threonine [cytosol]
   Genes: (SLC7A8 and SLC3A2) or SLC7A2 or SLC7A5 or SLC36A1 or SLC7A10 or SLC7A1 or SLC43A1 or SLC7A7 or SLC7A3 or SLC43A2
   Evidence: PMID 12930836, 16288981, 911815, 10049700, 10574970, 11389679, 11557028, 11564694, 12824232, 14574404
   MetaNetX MNXR104852 Closed in the default model.

1043. MAR05509
   serine [cytosol] + threonine [extracellular] <-> serine [extracellular] + threonine [cytosol]
   Genes: SLC7A5
   Evidence: PMID 14770309, 14770310
   MetaNetX MNXR105548

1044. MAR05636
   Na+ [extracellular] + serine [extracellular] + tryptophan [cytosol] -> Na+ [cytosol] + serine [cytosol] + tryptophan [extracellular]
   Genes: SLC7A6 or SLC7A5
   Evidence: PMID 14770309, 14770310
   MetaNetX MNXR105651

1045. MAR05665
   Na+ [extracellular] + serine [cytosol] + tryptophan [extracellular] -> Na+ [cytosol] + serine [extracellular] + tryptophan [cytosol]
   Genes: SLC7A6 or SLC7A5
   Evidence: PMID 14770309, 14770310
   MetaNetX MNXR105677

1046. MAR05638
   Na+ [extracellular] + serine [extracellular] + tyrosine [cytosol] -> Na+ [cytosol] + serine [cytosol] + tyrosine [extracellular]
   Genes: SLC7A6 or SLC7A5
   Evidence: PMID 14770309, 14770310
   MetaNetX MNXR105653

1047. MAR05695
   Na+ [extracellular] + serine [cytosol] + tyrosine [extracellular] -> Na+ [cytosol] + serine [extracellular] + tyrosine [cytosol]
   Genes: SLC7A6
   Evidence: PMID 14770309, 14770310
   MetaNetX MNXR105707

1048. MAR05641
   Na+ [extracellular] + proline [cytosol] + serine [extracellular] -> Na+ [cytosol] + proline [extracellular] + serine [cytosol]
   Genes: SLC7A6 or SLC7A5
   Evidence: PMID 14770309, 14770310
   MetaNetX MNXR105655

1049. MAR05742
   Na+ [extracellular] + proline [extracellular] + tryptophan [cytosol] -> Na+ [cytosol] + proline [cytosol] + tryptophan [extracellular]
   Genes: SLC7A6
   Evidence: PMID 14770309, 14770310
   MetaNetX MNXR105749

1050. MAR05671
   Na+ [extracellular] + proline [cytosol] + tryptophan [extracellular] -> Na+ [cytosol] + proline [extracellular] + tryptophan [cytosol]
   Genes: SLC7A6 or SLC7A5
   Evidence: PMID 14770309, 14770310
   MetaNetX MNXR105683

1051. MAR05744
   Na+ [extracellular] + proline [extracellular] + tyrosine [cytosol] -> Na+ [cytosol] + proline [cytosol] + tyrosine [extracellular]
   Genes: SLC7A6
   Evidence: PMID 14770309, 14770310
   MetaNetX MNXR105751

1052. MAR05701
   Na+ [extracellular] + proline [cytosol] + tyrosine [extracellular] -> Na+ [cytosol] + proline [extracellular] + tyrosine [cytosol]
   Genes: SLC7A6
   Evidence: PMID 14770309, 14770310
   MetaNetX MNXR105713

1053. MAR05748
   Na+ [extracellular] + proline [extracellular] + valine [cytosol] -> Na+ [cytosol] + proline [cytosol] + valine [extracellular]
   Genes: SLC7A6
   Evidence: PMID 14770309, 14770310
   MetaNetX MNXR105755

1054. MAR05777
   Na+ [extracellular] + proline [cytosol] + valine [extracellular] -> Na+ [cytosol] + proline [extracellular] + valine [cytosol]
   Genes: SLC7A6
   Evidence: PMID 14770309, 14770310
   MetaNetX MNXR105779

1055. MAR05749
   Na+ [extracellular] + proline [extracellular] + threonine [cytosol] -> Na+ [cytosol] + proline [cytosol] + threonine [extracellular]
   Genes: SLC7A6
   Evidence: PMID 14770309, 14770310
   MetaNetX MNXR105756

1056. MAR05792
   Na+ [extracellular] + proline [cytosol] + threonine [extracellular] -> Na+ [cytosol] + proline [extracellular] + threonine [cytosol]
   Genes: SLC7A6
   Evidence: PMID 14770309, 14770310
   MetaNetX MNXR105790

1057. MAR05877
   lysine [cytosol] + Na+ [extracellular] + proline [extracellular] -> lysine [extracellular] + Na+ [cytosol] + proline [cytosol]
   Genes: SLC7A6
   Evidence: PMID 14770309, 14770310
   MetaNetX MNXR105873

1058. MAR05917
   lysine [extracellular] + proline [cytosol] -> lysine [cytosol] + proline [extracellular]
   Genes: SLC7A9 and SLC7A6 and SLC3A1
   Evidence: PMID 14770309, 14770310
   MetaNetX MNXR105913

1059. MAR05887
   lysine [cytosol] + Na+ [extracellular] + valine [extracellular] -> lysine [extracellular] + Na+ [cytosol] + valine [cytosol]
   Genes: SLC7A6
   Evidence: PMID 14770309, 14770310
   MetaNetX MNXR105883

1060. MAR05919
   lysine [extracellular] + valine [cytosol] -> lysine [cytosol] + valine [extracellular]
   Genes: SLC7A9 and SLC7A6 and SLC3A1
   Evidence: PMID 14770309, 14770310
   MetaNetX MNXR105915

1061. MAR05892
   lysine [cytosol] + Na+ [extracellular] + threonine [extracellular] -> lysine [extracellular] + Na+ [cytosol] + threonine [cytosol]
   Genes: SLC7A6
   Evidence: PMID 14770309, 14770310
   MetaNetX MNXR105888

1062. MAR05920
   lysine [extracellular] + threonine [cytosol] -> lysine [cytosol] + threonine [extracellular]
   Genes: SLC7A9 and SLC7A6 and SLC3A1
   Evidence: PMID 14770309, 14770310
   MetaNetX MNXR105916

1063. MAR06302
   lysine [cytosol] + ornithine [mitochondria] + H+ [inner mitochondria] -> H+ [mitochondria] + lysine [mitochondria] + ornithine [cytosol]
   Genes: SLC25A15 or SLC25A2
   Evidence: PMID 14598172
   MetaNetX MNXR106282 Closed in the default model.

1064. MAR06301
   lysine [mitochondria] + ornithine [cytosol] + H+ [inner mitochondria] -> H+ [mitochondria] + lysine [cytosol] + ornithine [mitochondria]
   Genes: SLC25A15 or SLC25A2
   Evidence: PMID 14598172
   MetaNetX MNXR106276 Closed in the default model.

1065. MAR08016
   lysine [cytosol] -> lysine [peroxisome]
   MetaNetX MNXR101269

1066. MAR08918
   lysine [cytosol] <-> lysine [nucleus]
   MetaNetX MNXR101269

1067. MAR05105
   H+ [cytosol] + ornithine [mitochondria] -> H+ [mitochondria] + ornithine [cytosol]
   Genes: SLC25A15 or SLC25A2
   Evidence: PMID 14598172, 8132483 Closed in the default model.

1068. MAR05864
   Na+ [extracellular] + ornithine [cytosol] + tyrosine [extracellular] -> Na+ [cytosol] + ornithine [extracellular] + tyrosine [cytosol]
   Genes: SLC7A6
   Evidence: PMID 14770309, 14770310
   MetaNetX MNXR105860

1069. MAR05944
   ornithine [extracellular] + tryptophan [cytosol] -> ornithine [cytosol] + tryptophan [extracellular]
   Genes: SLC7A9 and SLC7A6 and SLC3A1
   Evidence: PMID 14770309, 14770310
   MetaNetX MNXR105939

1070. MAR05879
   Na+ [extracellular] + ornithine [cytosol] + proline [extracellular] -> Na+ [cytosol] + ornithine [extracellular] + proline [cytosol]
   Genes: SLC7A6
   Evidence: PMID 14770309, 14770310
   MetaNetX MNXR105875

1071. MAR05945
   ornithine [extracellular] + phenylalanine [cytosol] -> ornithine [cytosol] + phenylalanine [extracellular]
   Genes: SLC7A9 and SLC7A6 and SLC3A1
   Evidence: PMID 14770309, 14770310
   MetaNetX MNXR105940

1072. MAR05889
   Na+ [extracellular] + ornithine [cytosol] + valine [extracellular] -> Na+ [cytosol] + ornithine [extracellular] + valine [cytosol]
   Genes: SLC7A6
   Evidence: PMID 14770309, 14770310
   MetaNetX MNXR105885

1073. MAR05946
   ornithine [extracellular] + tyrosine [cytosol] -> ornithine [cytosol] + tyrosine [extracellular]
   Genes: SLC7A9 and SLC7A6 and SLC3A1
   Evidence: PMID 14770309, 14770310
   MetaNetX MNXR105941

1074. MAR05894
   Na+ [extracellular] + ornithine [cytosol] + threonine [extracellular] -> Na+ [cytosol] + ornithine [extracellular] + threonine [cytosol]
   Genes: SLC7A6
   Evidence: PMID 14770309, 14770310
   MetaNetX MNXR105890

1075. MAR05949
   ornithine [extracellular] + proline [cytosol] -> ornithine [cytosol] + proline [extracellular]
   Genes: SLC7A9 and SLC7A6 and SLC3A1
   Evidence: PMID 14770309, 14770310
   MetaNetX MNXR105943

1076. MAR06373
   H+ [extracellular] + proline [extracellular] -> H+ [cytosol] + proline [cytosol]
   Genes: SLC36A1 or SLC36A4 or SLC36A3 or SLC36A2
   Evidence: PMID 12748860
   MetaNetX MNXR103211 Closed in the default model.

1077. MAR04963
   glutamate [mitochondria] + proline [cytosol] -> glutamate [cytosol] + proline [mitochondria]
   Evidence: PMID 11004451, 8898903
   MetaNetX MNXR105403 Closed in the default model.

1078. MAR04931
   cystine [extracellular] + glutamate [cytosol] -> cystine [cytosol] + glutamate [extracellular]
   Genes: SLC7A11 and SLC3A2
   Evidence: PMID 14770309, 14770310
   MetaNetX MNXR97013

1079. MAR04932
   glutamate [extracellular] + H+ [extracellular] + K+ [cytosol] + 3 Na+ [extracellular] -> glutamate [cytosol] + H+ [cytosol] + K+ [extracellular] + 3 Na+ [cytosol]
   Genes: SLC1A3 or SLC1A6 or SLC1A1 or SLC1A2 or SLC1A7
   Evidence: PMID 14530974
   MetaNetX MNXR100302 Closed in the default model.

1080. MAR05332
   ATP [cytosol] + glutamate [cytosol] + H2O [cytosol] -> ADP [cytosol] + glutamate [extracellular] + H+ [cytosol] + Pi [cytosol]
   Genes: SLC17A6 or SLC17A7 or SLC17A8
   MetaNetX MNXR100297 Closed in the default model.

1081. MAR05330
   glutamate [extracellular] + Na+ [extracellular] -> glutamate [cytosol] + Na+ [cytosol]
   Genes: SLC1A3 or SLC1A6 or SLC1A1 or SLC1A2 or SLC1A7 or SLC6A19 or SLC25A20
   Evidence: PMID 10823827
   MetaNetX MNXR100285 Closed in the default model.

1082. MAR03825
   aspartate [mitochondria] + glutamate [cytosol] + H+ [inner mitochondria] -> aspartate [cytosol] + glutamate [mitochondria] + H+ [mitochondria]
   Genes: SLC25A13 or SLC25A12
   Evidence: PMID 14598172, 18406340
   MetaNetX MNXR96084 Closed in the default model.

1083. MAR09737
   aspartate [cytosol] -> aspartate [extracellular] Closed in the default model.

1084. MAR05328
   aspartate [extracellular] + Na+ [extracellular] -> aspartate [cytosol] + Na+ [cytosol]
   Genes: SLC1A3 or SLC1A6 or SLC1A1 or SLC1A2 or SLC25A20
   Evidence: PMID 10823827
   MetaNetX MNXR96086

1085. MAR05447
   aspartate [extracellular] + H+ [extracellular] + K+ [cytosol] + 3 Na+ [extracellular] -> aspartate [cytosol] + H+ [cytosol] + K+ [extracellular] + 3 Na+ [cytosol]
   Genes: SLC1A3 or SLC1A6 or SLC1A1 or SLC1A2 or SLC1A7
   Evidence: PMID 14530974
   MetaNetX MNXR96108 Closed in the default model.

1086. Aspartate Intake by System Asct-1 Transporter
   aspartate [extracellular] + Na+ [extracellular] + proline [cytosol] -> aspartate [cytosol] + Na+ [cytosol] + proline [extracellular]
   Genes: SLC1A4
   Evidence: PMID 14502423, 11824937
   MetaNetX MNXR96096 Closed in the default model.

1087. MAR08938
   2 Na+ [extracellular] + proline [extracellular] -> 2 Na+ [cytosol] + proline [cytosol]
   Genes: SLC6A7 Closed in the default model.

1088. MAR05125
   proline [cytosol] + H+ [inner mitochondria] -> H+ [mitochondria] + proline [mitochondria]
   Evidence: PMID 11004451
   MetaNetX MNXR103213 Closed in the default model.

1089. MAR05126
   proline [mitochondria] + H+ [inner mitochondria] -> H+ [mitochondria] + proline [cytosol]
   MetaNetX MNXR103213 Closed in the default model.

1090. Transport of L-Proline   via Proton Symport, Reversible, Lysosomal, EC 1.14.11.2
   H+ [lysosome] + proline [lysosome] <-> H+ [cytosol] + proline [cytosol]
   Genes: SLC36A1
   Evidence: PMID 11390972, 11959859
   MetaNetX MNXR103211

1091. Transport of L-Proline, Mitochondrial, EC 1.5.99.8
   proline [cytosol] -> proline [mitochondria]
   MetaNetX MNXR103213 Closed in the default model.

1092. Hydrolysis of Glycylproline
   H2O + L-Prolinylglycine <-> glycine + proline  (cytosol)
   Genes: PEPD
   Evidence: PMID 15552267
   MetaNetX MNXR95829

1093. MAR07737
   ATP [cytosol] + 3 glycine [cytosol] + H2O [cytosol] -> ADP [cytosol] + 3 glycine [extracellular] + H+ [cytosol] + Pi [cytosol]
   Genes: SLC32A1
   MetaNetX MNXR100366 Closed in the default model.

1094. MAR06371
   glycine [extracellular] + H+ [extracellular] -> glycine [cytosol] + H+ [cytosol]
   Genes: SLC36A1 or SLC36A4 or SLC36A3 or SLC36A2
   Evidence: PMID 12748860
   Rhea 28901, 28899; MetaNetX MNXR100368 Closed in the default model.

1095. MAR05124
   glycine [cytosol] <-> glycine [mitochondria]
   Genes: SLC25A38
   Evidence: PMID 27476175
   MetaNetX MNXR100371

1096. MAR03848
   glycine [cytosol] <-> glycine [peroxisome]
   MetaNetX MNXR100371

1097. Transport of Glycine   via Proton Symport, Reversible, Lysosomal, EC 2.7.1.31
   glycine [lysosome] + H+ [lysosome] <-> glycine [cytosol] + H+ [cytosol]
   Genes: SLC36A1
   Evidence: PMID 11390972, 11959859
   Rhea 28902, 28899; MetaNetX MNXR100368

1098. Secretion of Glycine  via Secretory Vesicle (ATP Driven)
   ATP [cytosol] + glycine [cytosol] + H2O [cytosol] -> ADP [cytosol] + glycine [extracellular] + H+ [cytosol] + Pi [cytosol]
   Genes: SLC32A1
   Evidence: PMID 12750892, 15383652
   MetaNetX MNXR100366 Closed in the default model.

1099. MAR08734
   D-serine [cytosol] + glycine [extracellular] -> D-serine [extracellular] + glycine [cytosol]
   Genes: SLC7A10 and SLC3A2
   MetaNetX MNXR104337 Closed in the default model.

1100. MAR09191
   D-serine [extracellular] -> D-serine [cytosol]
   Genes: SLC7A10 and SLC3A2
   Rhea 29457, 29455 Closed in the default model.

1101. MAR08733
   D-serine [cytosol] + glutamine [extracellular] -> D-serine [extracellular] + glutamine [cytosol]
   Genes: SLC7A10 and SLC3A2
   MetaNetX MNXR104336 Closed in the default model.

1102. Hydrolysis of Glycylsarcosine for Uptake
   H2O + Glycylsarcosine <-> glycine + sarcosine  (cytosol)
   Genes: TPP1
   Evidence: PMID 6746633, 4778946, 7171621, 3293467
   MetaNetX MNXR100361

1103. Hydrolysis of Prolylglycine
   H2O + Glycylproline <-> glycine + proline  (cytosol)
   Genes: PEPD
   Evidence: PMID 14580160, 2317925, 18340504
   MetaNetX MNXR100360

1104. Glutamate Intake by System Asct-1 Transporter
   glutamate [extracellular] + Na+ [extracellular] + proline [cytosol] -> glutamate [cytosol] + Na+ [cytosol] + proline [extracellular]
   Genes: SLC1A4
   Evidence: PMID 14502423, 11824937
   MetaNetX MNXR100286 Closed in the default model.

1105. MAR03864
   3-sulfinoalanine [mitochondria] + glutamate [cytosol] + H+ [inner mitochondria] -> 3-sulfinoalanine [cytosol] + glutamate [mitochondria] + H+ [mitochondria]
   Genes: SLC25A13 or SLC25A12 Closed in the default model.

1106. MAR03863
   3-sulfinoalanine [cytosol] + aspartate [mitochondria] -> 3-sulfinoalanine [mitochondria] + aspartate [cytosol]
   Genes: SLC25A13 or SLC25A12
   MetaNetX MNXR94977 Closed in the default model.

1107. MAR05122
   glutamate [cytosol] + H+ [cytosol] -> glutamate [mitochondria] + H+ [mitochondria]
   Genes: SLC25A22 or SLC25A18
   Evidence: PMID 14598172, 8132483
   MetaNetX MNXR100300 Closed in the default model.

1108. MAR08888
   glutamate [cytosol] <-> glutamate [endoplasmic reticulum]
   MetaNetX MNXR100301

1109. Orotate-Glutamate Antiport, EC 3.1.1.31
   glutamate [cytosol] + orotate [extracellular] <-> glutamate [extracellular] + orotate [cytosol]
   Genes: SLC22A7
   MetaNetX MNXR102228

1110. Glutamate Transport by B0At3
   chloride [extracellular] + glutamate [extracellular] + Na+ [extracellular] -> chloride [cytosol] + glutamate [cytosol] + Na+ [cytosol]
   Genes: CLTRN and SLC6A18 Closed in the default model.

1111. MAR04875
   orotate [cytosol] -> orotate [extracellular]
   Evidence: PMID 7419607
   MetaNetX MNXR102230 Closed in the default model.

1112. Orotate Transporter
   H+ [extracellular] + orotate [extracellular] -> H+ [cytosol] + orotate [cytosol]
   Evidence: PMID 21749716
   MetaNetX MNXR102227 Closed in the default model.

1113. MAR09617
   chloride [extracellular] + Na+ [extracellular] + proline [extracellular] -> chloride [cytosol] + Na+ [cytosol] + proline [cytosol]
   Genes: SLC6A7 Closed in the default model.

1114. Transport of L-Proline by the Apical Imino Amino Acid Transporters
   chloride [extracellular] + 2 Na+ [extracellular] + proline [extracellular] -> chloride [cytosol] + 2 Na+ [cytosol] + proline [cytosol]
   Genes: CLTRN and SLC6A20
   Evidence: PMID 19657969, 15632147, 18195088, 18400692
   MetaNetX MNXR103192 Closed in the default model.

1115. MAR04982
   sarcosine [cytosol] <-> sarcosine [extracellular]
   Evidence: PMID 11004451, 4684694, 5096515, 7388024
   MetaNetX MNXR104273

1116. MAR08731
   sarcosine [cytosol] -> sarcosine [mitochondria]
   MetaNetX MNXR104273 Closed in the default model.

1117. MAR03850
   sarcosine [cytosol] -> sarcosine [peroxisome] Closed in the default model.

1118. MAR09606
   glycine [extracellular] + H+ [cytosol] + Na+ [extracellular] -> glycine [cytosol] + H+ [extracellular] + Na+ [cytosol]
   Genes: SLC38A5 Closed in the default model.

1119. MAR09616
   chloride [extracellular] + glycine [extracellular] + Na+ [extracellular] -> chloride [cytosol] + glycine [cytosol] + Na+ [cytosol]
   Genes: SLC6A5 or SLC6A9 Closed in the default model.

1120. MAR05951
   ornithine [extracellular] + valine [cytosol] -> ornithine [cytosol] + valine [extracellular]
   Genes: SLC7A9 and SLC7A6 and SLC3A1
   Evidence: PMID 14770309, 14770310
   MetaNetX MNXR105945

Subsystem: Transport reactions